Valine, leucine, and isoleucine metabolism in an organism or community that the file does not name
Subsystem of SRR9274705.asm1 (Gibbons-Lab/2021_microbiome_course_data), a genome-scale metabolic model of an organism or community that the file does not name. It holds 20 reactions and 18 genes.
The model file names no subsystems; reactions are grouped by the subsystem or pathway that their identifiers have in BiGG, VMH, KEGG or MetaCyc, so a group may be only a fragment of its pathway.

reaction | equation | compartment | EC | gene rule | PMID
3AIBT2: L 3 aminoisobutyrate transaminase | L-Alanine + (S)-Methylmalonate semialdehyde <=> L-3-Amino-isobutanoate + Pyruvate | cytosol | - | k141_140_101 | -
ACHBS: 2-aceto-2-hydroxybutanoate synthase | 2-Oxobutanoate + H+ + Pyruvate => (S)-2-Aceto-2-hydroxybutanoate + CO2 | cytosol | 2.2.1.6 | k141_133_66 or k141_142_33 or (k141_133_66 and k141_142_33) | -
KARA2: Ketol-acid reductoisomerase (2-Acetolactate) | (S)-2-Aceto-2-hydroxybutanoate + H+ + NADPH <=> (R)-2,3-Dihydroxy-3-methylpentanoate + NADP+ | cytosol | 1.1.1.86 | k141_133_69 | -
DHAD2: Dihydroxy-acid dehydratase (2,3-dihydroxy-3-methylpentanoate) | (R)-2,3-Dihydroxy-3-methylpentanoate => (S)-3-Methyl-2-oxopentanoate + H2O | cytosol | 4.2.1.9 | k141_133_65 | -
ILETA: Isoleucine transaminase | 2-Oxoglutarate + L-Isoleucine <=> (S)-3-Methyl-2-oxopentanoate + L-Glutamate | cytosol | 2.6.1.42 | k141_44_54 | -
LEUTA: Leucine transaminase | 2-Oxoglutarate + L-Leucine <=> 4-Methyl-2-oxopentanoate + L-Glutamate | cytosol | 2.6.1.42, 2.6.1.6, 2.6.1.67 | k141_44_54 | -
VALTA: Valine transaminase | 2-Oxoglutarate + L-Valine <=> 3-Methyl-2-oxobutanoate + L-Glutamate | cytosol | 2.6.1.42, 2.6.1.6 | k141_128_59 or k141_44_54 | -
IPPS: 2-isopropylmalate synthase | 3-Methyl-2-oxobutanoate + Acetyl-CoA + H2O => 3-Carboxy-3-hydroxy-4-methylpentanoate + CoA + H+ | cytosol | 2.3.3.13 | k141_43_12 or k141_43_15 | -
IPPMIb: 2-isopropylmalate hydratase | 2-Isopropylmaleate + H2O <=> 3-Carboxy-3-hydroxy-4-methylpentanoate | cytosol | 4.2.1.33 | k141_43_13 or k141_43_14 or (k141_43_13 and k141_43_14) | -
ACLS: Acetolactate synthase | H+ + 2 Pyruvate => (S)-2-Acetolactate + CO2 | cytosol | 2.2.1.6 | k141_133_66 or k141_142_33 or (k141_133_66 and k141_142_33) | -
KARA1: Ketol-acid reductoisomerase (2,3-dihydroxy-3-methylbutanoate) | (R)-2,3-Dihydroxy-3-methylbutanoate + NADP+ <=> (S)-2-Acetolactate + H+ + NADPH | cytosol | 1.1.1.383, 1.1.1.86 | k141_133_69 | -
DHAD1: Dihydroxy-acid dehydratase (2,3-dihydroxy-3-methylbutanoate) | (R)-2,3-Dihydroxy-3-methylbutanoate => 3-Methyl-2-oxobutanoate + H2O | cytosol | 4.2.1.9 | k141_133_65 | -
IBHH | 2 methylbutyraldehyde + NADH <=> H+ + Isobutanol + NAD+ | cytosol | - | k141_153_41 | -
IPMD: 3-isopropylmalate dehydrogenase | 3-Carboxy-2-hydroxy-4-methylpentanoate + NAD+ => 3-Carboxy-4-methyl-2-oxopentanoate + H+ + NADH | cytosol | 1.1.1.85 | k141_133_72 or k141_43_10 | -
OMCDC: 2-Oxo-4-methyl-3-carboxypentanoate decarboxylation | 3-Carboxy-4-methyl-2-oxopentanoate + H+ => 4-Methyl-2-oxopentanoate + CO2 | cytosol | 1.1.1.85 | k141_133_72 or k141_43_10 (can also be spontaneous) | -
IPPMIa: 3-isopropylmalate dehydratase | 3-Carboxy-2-hydroxy-4-methylpentanoate <=> 2-Isopropylmaleate + H2O | cytosol | 4.2.1.33 | k141_43_13 or k141_43_14 or (k141_43_13 and k141_43_14) | -
IVCS: Isovaleryl CoA synthetase | 3-Methylbutanoic acid + ATP + CoA => AMP + Isovaleryl-CoA + Diphosphate | cytosol | - | k141_171_33 | -
MB2CFO | FAD + 2-methylbutanoyl-CoA => Trans-2-Methylbut-2-enoyl-CoA + FADH2 + 4 H+ | cytosol | - | k141_113_30 | -
THRD_L: L-threonine deaminase | L-Threonine => 2-Oxobutanoate + Ammonium | cytosol | 4.3.1.19 | k141_107_16 or k141_133_66 or k141_16_66 | -
ilvg: Isoleucine biosynthesi step i | 2-Oxobutanoate + Hydroxy ethyl Thiamin diphosphate => (S)-2-Aceto-2-hydroxybutanoate + Thiamine diphosphate | cytosol | - | k141_133_66 | -